B_fragilis_NCTC9343 (cumbof/muODE): sucrose degradation IV (sucrose phosphorylase)
Organism: an organism or community that the file does not name
12 reactions and 4 genes.

reaction | equation | compartment | EC | gene rule | PMID
rxn00547_c0: ATP:D-fructose 6-phosphotransferase | ATP + D-Fructose → H+ + ADP + D-fructose-6-phosphate | cytosol | 2.7.1.1, 2.7.1.2 | NC_003228_3_484 | -
rxn00558_c0: D-glucose-6-phosphate aldose-ketose-isomerase | D-glucose-6-phosphate ⇌ D-fructose-6-phosphate | cytosol | 5.3.1.9 | NC_003228_3_3541 or NC_003228_3_78 | -
rxn02380_c0: beta-D-Glucose 6-phosphate ketol-isomerase | beta-D-Glucose 6-phosphate ⇌ D-fructose-6-phosphate | cytosol | 5.3.1.9 | NC_003228_3_3541 or NC_003228_3_78 | -
rxn00704_c0: alpha-D-Glucose 1-phosphate 1,6-phosphomutase | Glucose-1-phosphate ⇌ D-glucose-6-phosphate | cytosol | 5.4.2.2 | NC_003228_3_1327 | -
rxn01977_c0: alpha-D-Glucose 6-phosphate ketol-isomerase | D-glucose-6-phosphate ⇌ beta-D-Glucose 6-phosphate | cytosol | 5.3.1.9 | NC_003228_3_3541 or NC_003228_3_78 | -
rxn12204_c0: alpha-D-glucose 1,6-phosphomutase | Glucose-1-phosphate ⇌ beta-D-Glucose 6-phosphate | cytosol | 5.4.2.2 | NC_003228_3_1327 | -
rxn00778_c0: D-Ribose 1,5-phosphomutase | Ribose 1-phosphate ⇌ ribose-5-phosphate | cytosol | 5.4.2.2 | NC_003228_3_1327 | -
rxn02379_c0: alpha-D-Hexose 1-phosphate 1,6-phosphomutase | alpha-D-Hexose 1-phosphate ⇌ alpha-D-Hexose 6-phosphate | cytosol | 5.4.2.2 | NC_003228_3_1327 | -
rxn15081_c0: ATP:D-fructose 6-phosphotransferase | ATP + D-Fructose → H+ + ADP + 6-O-phosphonato-beta-D-fructofuranose | cytosol | 2.7.1.1, 2.7.1.2 | NC_003228_3_484 | -
rxn15364_c0: alpha-D-Glucose 6-phosphate ketol-isomerase | 6-O-phosphonato-alpha-D-glucopyranose ⇌ 6-O-phosphonato-beta-D-fructofuranose | cytosol | 5.3.1.9 | NC_003228_3_3541 or NC_003228_3_78 | -
rxn15115_c0: D-Ribose 1,5-phosphomutase | Ribose 1-phosphate ⇌ alpha-D-Ribose 5-phosphate | cytosol | 5.4.2.2 | NC_003228_3_1327 | -
rxn15435_c0: ATP:D-fructose 6-phosphotransferase | ATP + FRUCTOSE → H+ + ADP + 6-O-phosphonato-beta-D-fructofuranose | cytosol | 2.7.1.1, 2.7.1.2 | NC_003228_3_484 | -

Genes: NC_003228_3_484, NC_003228_3_3541, NC_003228_3_78, NC_003228_3_1327